Pathway: Cationic antimicrobial peptide (CAMP) resistance - Burkholderia sp. KJ006
KEGG pathway buk01503
Organism: Burkholderia sp. KJ006 (Prokaryotes > Bacteria > Betaproteobacteria > Burkholderia)
Genes are placed on KEGG's reference pathway by orthology. The organism may not use every step.
Class: Human Diseases > Drug resistance: antimicrobial

## Interactions and regulation (reference wiring, genes placed by orthology)
  MYA_4463 [acrA]/MYA_2372 [acrA] binds MYA_2371 [acrB].
  MYA_1790 [lpxA] activates KDO2-lipid A.

## Genes
  MYA_1653: Polymyxin resistance protein ArnC, glycosyl transferase [K10012; EC 2.4.2.53]
  MYA_1656: Polymyxin resistance protein PmrJ, Putative deacetylase [K13014; EC 3.5.1.-]
  MYA_2329: N-acetylmuramoyl-L-alanine amidase [K01448; EC 3.5.1.28]
  MYA_4992: N-acetylmuramoyl-L-alanine amidase [K01448; EC 3.5.1.28]
  MYA_2380: Serine protease [K04771; EC 3.4.21.107]
  MYA_4804: HtrA protease/chaperone protein [K04771; EC 3.4.21.107]
  MYA_1023: HtrA protease/chaperone protein [K04771; EC 3.4.21.107]
  MYA_4161: Peptidase S1 and S6, chymotrypsin/Hap [K04771; EC 3.4.21.107]
  MYA_2681: Periplasmic thiol:disulfide interchange protein DsbA [K03673; EC 1.8.4.15]
  MYA_1864: Peptidyl-prolyl cis-trans isomerase ppiA precursor [K03767; EC 5.2.1.8]
  MYA_4463: RND efflux system, membrane fusion protein CmeA [K03585]
  MYA_2372: RND efflux system, membrane fusion protein CmeA [K03585]
  MYA_2371: RND efflux system, inner membrane transporter CmeB [K18138]
  MYA_1790: Acyl-[acyl-carrier-protein]--UDP-N-acetylglucosamine O-acyltransferase [K00677; EC 2.3.1.129]
  MYA_4176: Hypothetical protein [K14205; EC 2.3.2.3]
